Glutathione metabolism in Clostridium beijerinckii
Subsystem of all_models_refined (auz107/DS_Lab), a genome-scale metabolic model of Clostridium beijerinckii. It holds 4 reactions and 5 genes.

1. AMACAPT
   15dap + ametam → 5mta + aminopropylcdvn + h  (cytosol)
   Genes: Cbei_4410

2. Alanyl aminopeptidase (cys-gly) (AMPTASECG), EC 3.4.11.1, 3.4.11.2, 3.4.11.23
   cgly + h2o → cys-L + gly  (cytosol)
   Genes: Cbei_2737

3. Gamma-glutamylcysteine synthetase (GLUCYS), EC 6.3.2.2
   atp + cys-L + glu-L → adp + glucys + h + pi  (cytosol)
   Genes: Cbei_1862

4. GTHP
   2 gthrd + h2o2 ⇌ gthox + 2 h2o  (cytosol)
   Genes: Cbei_0389 or Cbei_0777

Genes: Cbei_4410, Cbei_2737, Cbei_1862, Cbei_0389, Cbei_0777